m9-EX_gal_e10.0-EX_thm_e20.0Context_Model (extrevaro/e-merlin): genome-scale metabolic model of Escherichia coli str. K-12 substr. MG1655
File m9-EX_gal_e10.0-EX_thm_e20.0Context_Model.xml in the GitHub repository extrevaro/e-merlin.

The model has 1301 reactions, 1805 metabolites and 894 genes. Metabolites by compartment: cytosol 1039, periplasm 442, extracellular space 324.
The model file names no subsystems; reactions are grouped by the subsystem or pathway that their identifiers have in BiGG, VMH, KEGG or MetaCyc, so a group may be only a fragment of its pathway.

Subsystems (reactions, genes):
- Transport, Outer Membrane Porin: 270, 7
- Transport, Inner Membrane: 163, 167
- Cofactor and Prosthetic Group Biosynthesis: 153, 132
- Alternate Carbon Metabolism: 119, 131
- Nucleotide Salvage Pathway: 76, 44
- Cell Envelope Biosynthesis: 67, 35
- Glycerophospholipid metabolism: 49, 14
- Exchange and demand reactions: 47, 0
- Lipopolysaccharide Biosynthesis / Recycling: 42, 44
- Membrane Lipid Metabolism: 39, 14
- Inorganic Ion Transport and Metabolism: 30, 40
- Arginine and proline metabolism: 22, 25
- Tyrosine, Tryptophan, and Phenylalanine Metabolism: 19, 24
- Oxidative Phosphorylation: 18, 41
- Transport, Outer Membrane: 17, 13
- Glycolysis / Gluconeogenesis: 17, 26
- Threonine and Lysine Metabolism: 15, 17
- Murein Biosynthesis: 12, 10
- Valine, leucine, and isoleucine metabolism: 11, 11
- Citric Acid Cycle: 11, 18
- Nitrogen metabolism: 10, 14
- Murein Recycling: 9, 10
- Histidine metabolism: 9, 8
- Pyruvate metabolism: 8, 21
- Methionine Metabolism: 8, 10
- Glycine and Serine Metabolism: 7, 10
- Purine and Pyrimidine Biosynthesis: 6, 5
- Alanine and Aspartate Metabolism: 6, 8
- Pentose phosphate pathway: 6, 8
- Cysteine Metabolism: 5, 11
- Folate Metabolism: 5, 3
- Glutamate metabolism: 4, 8
- Anaplerotic Reactions: 4, 5
- Intracellular demand: 3, 0
- Biomass and maintenance functions: 3, 2
- Methylglyoxal Metabolism: 3, 6
- tRNA charging: 3, 4
- Glyoxylate Metabolism: 2, 2
- Benzoate degradation: 1, 1
- ROS Detoxification: 1, 2
- Butanoate metabolism: 1, 2

Biomass reaction E. coli biomass objective function (iJO1366) - WT - with 53.95 GAM estimate: 0.000223 10-Formyltetrahydrofolate [cytosol] + 0.000223 2-Demethylmenaquinol 8 [cytosol] + 2.5e-05 [2Fe-2S] iron-sulfur cluster [cytosol] + 0.000248 [4Fe-4S] iron-sulfur cluster [cytosol] + 0.000223 5-Methyltetrahydrofolate [cytosol] + 0.000279 Acetyl-CoA [cytosol] + 0.000223 Adenosylcobalamin [cytosol] + 0.499149 L-Alanine [cytosol] + 0.000223 S-Adenosyl-L-methionine [cytosol] + 0.28742 L-Arginine [cytosol] + 0.234232 L-Asparagine [cytosol] + 0.234232 L-Aspartate [cytosol] + 54.12 ATP C10H12N5O13P3 [cytosol] + 0.000116 Bis-molybdopterin guanine dinucleotide [cytosol] + 2e-06 Biotin [cytosol] + 0.004952 Calcium [cytosol] + 0.000223 Chorismate [cytosol] + 0.004952 Chloride [cytosol] + 0.002944 Cardiolipin (tetrahexadecanoyl, n-C16:0) [periplasm] + 0.00229 Cardiolipin (tetrahexadec-9-enoyl, n-C16:1) [periplasm] + 0.00118 Cardiolipin (tetraoctadec-11-enoyl, n-C18:1) [periplasm] + 0.000168 Coenzyme A [cytosol] + 2.4e-05 Co2+ [cytosol] + 0.008151 Core oligosaccharide lipid A [extracellular space] + 0.129799 CTP C9H12N3O14P3 [cytosol] + 0.000674 Copper [cytosol] + 0.088988 L-Cysteine [cytosol] + 0.024805 DATP C10H12N5O12P3 [cytosol] + 0.025612 DCTP C9H12N3O13P3 [cytosol] + 0.025612 DGTP C10H12N5O13P3 [cytosol] + 0.024805 DTTP C10H13N2O14P3 [cytosol] + 0.000223 Enterochelin [cytosol] + 0.000223 Flavin adenine dinucleotide oxidized [cytosol] + 0.006388 Fe2+ [cytosol] + 0.007428 Iron (Fe3+) [cytosol] + 0.255712 L-Glutamine [cytosol] + 0.255712 L-Glutamate [cytosol] + 0.595297 Glycine [cytosol] + 0.154187 Glycogen C6H10O5 [cytosol] + 0.000223 Reduced glutathione [cytosol] + 0.209121 GTP C10H12N5O14P3 [cytosol] + 48.7529 H2O [cytosol] + 0.000223 Heme O C49H56FeN4O5 [cytosol] + 0.092056 L-Histidine [cytosol] + 0.282306 L-Isoleucine [cytosol] + 0.18569 Potassium [cytosol] + 0.437778 L-Leucine [cytosol] + 3e-06 Lipoate (protein bound) [cytosol] + 0.333448 L-Lysine [cytosol] + 3.1e-05 Malonyl CoA C24H33N7O19P3S [cytosol] + 0.149336 L-Methionine [cytosol] + 0.008253 Magnesium [cytosol] + 0.000223 5,10-Methylenetetrahydrofolate [cytosol] + 0.000658 Manganese [cytosol] + 7e-06 Molybdate [cytosol] + 7e-06 Molybdopterin cytosine dinucleotide [cytosol] + 7e-06 Molybdopterin guanine dinucleotide [cytosol] + 0.000223 Menaquinol 8 [cytosol] + 0.001345 Two linked disacharide tripeptide murein units (uncrosslinked, middle of chain) [periplasm] + 0.000605 Two disacharide linked murein units, tripeptide crosslinked tetrapeptide (A2pm->D-ala) (middle of chain) [periplasm] + 0.005381 Two linked disacharide tetrapeptide murein units (uncrosslinked, middle of chain) [periplasm] + 0.005448 Two disacharide linked murein units, tetrapeptide corsslinked tetrapeptide (A2pm->D-ala) (middle of chain) [periplasm] + 0.000673 Three disacharide linked murein units (tetrapeptide crosslinked tetrapeptide (A2pm->D-ala) & tetrapeptide corsslinked tetrapeptide (A2pm->D-ala)) (middle of chain) [periplasm] + 0.001787 Nicotinamide adenine dinucleotide [cytosol] + 4.5e-05 Nicotinamide adenine dinucleotide - reduced [cytosol] + 0.000112 Nicotinamide adenine dinucleotide phosphate [cytosol] + 0.000335 Nicotinamide adenine dinucleotide phosphate - reduced [cytosol] + 0.012379 Ammonium [cytosol] + 0.000307 Nickel [cytosol] + 0.012366 Phosphatidylethanolamine (dihexadecanoyl, n-C16:0) [cytosol] + 0.031798 Phosphatidylethanolamine (dihexadecanoyl, n-C16:0) [periplasm] + 0.009618 Phosphatidylethanolamine (dihexadec-9enoyl, n-C16:1) [cytosol] + 0.024732 Phosphatidylethanolamine (dihexadec-9enoyl, n-C16:1) [periplasm] + 0.004957 Phosphatidylethanolamine (dioctadec-11-enoyl, n-C18:1) [cytosol] + 0.012747 Phosphatidylethanolamine (dioctadec-11-enoyl, n-C18:1) [periplasm] + 0.005707 Phosphatidylglycerol (dihexadecanoyl, n-C16:0) [cytosol] + 0.004892 Phosphatidylglycerol (dihexadecanoyl, n-C16:0) [periplasm] + 0.004439 Phosphatidylglycerol (dihexadec-9-enoyl, n-C16:1) [cytosol] + 0.003805 Phosphatidylglycerol (dihexadec-9-enoyl, n-C16:1) [periplasm] + 0.002288 Phosphatidylglycerol (dioctadec-11-enoyl, n-C18:1) [cytosol] + 0.001961 Phosphatidylglycerol (dioctadec-11-enoyl, n-C18:1) [periplasm] + 0.180021 L-Phenylalanine [cytosol] + 0.000223 Protoheme C34H30FeN4O4 [cytosol] + 0.214798 L-Proline [cytosol] + 0.03327 Putrescine [cytosol] + 0.000223 Pyridoxal 5'-phosphate [cytosol] + 0.000223 Ubiquinol-8 [cytosol] + 0.000223 Riboflavin C17H20N4O6 [cytosol] + 0.209684 L-Serine [cytosol] + 0.000223 Siroheme C42H36FeN4O16 [cytosol] + 0.004126 Sulfate [cytosol] + 0.006744 Spermidine [cytosol] + 9.8e-05 Succinyl-CoA [cytosol] + 0.000223 5,6,7,8-Tetrahydrofolate [cytosol] + 0.000223 Thiamine diphosphate [cytosol] + 0.246506 L-Threonine [cytosol] + 0.055234 L-Tryptophan [cytosol] + 0.133993 L-Tyrosine [cytosol] + 5.5e-05 Undecaprenyl diphosphate [cytosol] + 0.140101 UTP C9H11N2O15P3 [cytosol] + 0.411184 L-Valine [cytosol] + 0.000324 Zinc [cytosol] => 53.95 ADP C10H12N5O10P2 [cytosol] + 53.95 H+ [cytosol] + 53.9459 Phosphate [cytosol] + 0.749831 Diphosphate [cytosol]